Tyrosine, Tryptophan, and Phenylalanine Metabolism in Salmonella enterica subsp enterica serovar Typhi str CT18
Subsystem of EMBL GEMs Salmonella enterica subsp enterica serovar Typhi str CT18, a genome-scale metabolic model of Salmonella enterica subsp enterica serovar Typhi str CT18. It holds 21 reactions and 26 genes.
The model file names no subsystems; reactions are grouped by the subsystem or pathway that their identifiers have in BiGG, VMH, KEGG or MetaCyc, so a group may be only a fragment of its pathway.

1. 3-deoxy-D-arabino-heptulosonate 7-phosphate synthetase, EC 2.5.1.54
   D-Erythrose 4-phosphate + H2O + Phosphoenolpyruvate => 2-Dehydro-3-deoxy-D-arabino-heptonate 7-phosphate + Phosphate  (cytosol)
   Genes: NP_455311.1 or NP_456164.1 or NP_457140.1

2. 3-dehydroquinate synthase, EC 4.2.3.4
   2-Dehydro-3-deoxy-D-arabino-heptonate 7-phosphate => 3-Dehydroquinate + Phosphate  (cytosol)
   Genes: NP_458418.1

3. 3-dehydroquinate dehydratase, irreversible, EC 4.2.1.10
   3-Dehydroquinate => 3-Dehydroshikimate + H2O  (cytosol)
   Genes: NP_456161.1

4. Shikimate dehydrogenase, EC 1.1.1.282
   3-Dehydroshikimate + H+ + NADPH <=> NADP+ + Shikimate  (cytosol)
   Genes: NP_458087.1 or NP_458498.1

5. Shikimate kinase, EC 2.7.1.71
   ATP + Shikimate => ADP + H+ + Shikimate 5-phosphate  (cytosol)
   Genes: NP_454983.1 or NP_458417.1

6. 3-phosphoshikimate 1-carboxyvinyltransferase, EC 2.5.1.19
   Phosphoenolpyruvate + Shikimate 5-phosphate <=> 5-O-(1-Carboxyvinyl)-3-phosphoshikimate + Phosphate  (cytosol)
   Genes: NP_455465.1

7. Chorismate synthase, EC 4.2.3.5
   5-O-(1-Carboxyvinyl)-3-phosphoshikimate => Chorismate + Phosphate  (cytosol)
   Genes: NP_456925.1

8. Anthranilate synthase, EC 4.1.3.27
   Chorismate + L-Glutamine => Anthranilate + L-Glutamate + H+ + Pyruvate  (cytosol)
   Genes: NP_455774.1 and NP_455775.1

9. Anthranilate phosphoribosyltransferase, EC 2.4.2.18
   Anthranilate + 5-Phospho-alpha-D-ribose 1-diphosphate => Diphosphate + N-(5-Phospho-D-ribosyl)anthranilate  (cytosol)
   Genes: NP_455774.1

10. Phosphoribosylanthranilate isomerase (irreversible), EC 5.3.1.24
   N-(5-Phospho-D-ribosyl)anthranilate => 1-(2-Carboxyphenylamino)-1-deoxy-D-ribulose 5-phosphate  (cytosol)
   Genes: NP_455773.1

11. Indole-3-glycerol-phosphate synthase, EC 4.1.1.48
   1-(2-Carboxyphenylamino)-1-deoxy-D-ribulose 5-phosphate + H+ => C'-(3-Indolyl)-glycerol 3-phosphate + CO2 + H2O  (cytosol)
   Genes: NP_455773.1

12. Tryptophan synthase (indoleglycerol phosphate), EC 4.2.1.20
   C'-(3-Indolyl)-glycerol 3-phosphate + L-Serine => Glyceraldehyde 3-phosphate + H2O + L-Tryptophan  (cytosol)
   Genes: NP_455771.1 and NP_455772.1

13. Tryptophan synthase (indoleglycerol phosphate), EC 4.2.1.20
   C'-(3-Indolyl)-glycerol 3-phosphate => Glyceraldehyde 3-phosphate + Indole  (cytosol)
   Genes: NP_455771.1 and NP_455772.1

14. Tryptophan synthase (indole), EC 4.2.1.20
   Indole + L-Serine => H2O + L-Tryptophan  (cytosol)
   Genes: NP_455771.1 and NP_455772.1

15. Phenylalanine transaminase, EC 2.6.1.9
   2-Oxoglutarate + L-Phenylalanine <=> L-Glutamate + Phenylpyruvate  (cytosol)
   Genes: NP_455179.1 or NP_455484.1 or NP_455899.1 or NP_457845.1 or NP_458546.1

16. Tyrosine transaminase, EC 2.6.1.1, 2.6.1.5, 2.6.1.57
   2-Oxoglutarate + L-Tyrosine <=> 3-(4-Hydroxyphenyl)pyruvate + L-Glutamate  (cytosol)
   Genes: NP_455179.1 or NP_455484.1 or NP_455899.1 or NP_458546.1

17. Chorismate mutase, EC 5.4.99.5
   Chorismate => Prephenate  (cytosol)
   Genes: NP_456242.1 or NP_457137.1 or NP_457139.1

18. Prephenate dehydrogenase, EC 1.3.1.12
   NAD+ + Prephenate => 3-(4-Hydroxyphenyl)pyruvate + CO2 + NADH  (cytosol)
   Genes: NP_457139.1

19. Prephenate dehydratase, EC 4.2.1.91
   H+ + Prephenate => CO2 + H2O + Phenylpyruvate  (cytosol)
   Genes: NP_457137.1

20. Indole 3 pyruvate decarboxylase, EC 4.1.1.74
   H+ + Indolepyruvate <=> CO2 + Indole 3 acetaldehyde  (cytosol)
   Genes: NP_456948.1

21. Phospho-L-tyrosine phosphatase (periplasmic)
   H2O + Phosphotyrosine => Phosphate + L-Tyrosine  (periplasm)
   Genes: NP_458547.1

Genes: NP_455774.1, NP_455775.1, NP_456242.1, NP_457137.1, NP_457139.1, NP_456925.1, NP_455311.1, NP_456164.1, NP_457140.1, NP_458418.1, NP_456161.1, NP_455773.1, NP_456948.1, NP_455179.1, NP_455484.1, NP_455899.1, NP_457845.1, NP_458546.1, NP_455465.1, NP_458087.1, NP_458498.1, NP_454983.1, NP_458417.1, NP_455771.1, NP_455772.1, NP_458547.1